292.416 (emmamglass/ProbioticsAndWomensHealth): Tryptophan metabolism
Organism: Burkholderia cepacia
22 reactions and 57 genes.
The model file names no subsystems; reactions are grouped by the subsystem or pathway that their identifiers have in BiGG, VMH, KEGG or MetaCyc, so a group may be only a fragment of its pathway.
Identifiers like mvq:MYVA_1393 are KEGG genes, often of other species, which seem to stand in for this genome's matching genes.

reaction | equation | compartment | EC | gene rule | PMID
rxn38702_c: Indole Acetamide Hydrolase | Indole-3-acetamide + H2O -> Indoleacetate + NH3 | cytosol | 3.5.1.4 | mvq:MYVA_1393 or bcep:APZ15_29575 or bcep:APZ15_04940 or bgp:BGL_2c20940 or lagg:B0E33_10030 or bcep:APZ15_17535 or bcep:APZ15_18090 or bcep:APZ15_21255 or bcep:APZ15_21810 or yin:CH53_3717 or vei:Veis_0353 or gao:A2G06_04925 | -
rxn38356_c: 3-Indoleacetonitrile aminohydrolase | 2 H2O + 3-Indoleacetonitrile <-> NH3 + Indoleacetate | cytosol | 3.5.5.1 | bcep:APZ15_07105 or dar:Daro_3329 or bcep:APZ15_29835 or bcep:APZ15_29805 | -
rxn31901_c: Indole-3-acetaldehyde:NAD+ oxidoreductase | Indoleacetaldehyde + H2O + NAD <-> NADH + 2 H+ + Indoleacetate | cytosol | 1.2.1.3 | sld:T261_0279 or bcep:APZ15_27040 or atf:Ach5_49760 or bcep:APZ15_22865 or bcep:APZ15_34880 or bcep:APZ15_23675 or bcep:APZ15_33755 or bxe:Bxe_A0172 or bcep:APZ15_13655 or bcep:APZ15_17385 | -
rxn02823_c: Indole-3-acetamide hydro-lyase | Indole-3-acetamide <-> 3-Indoleacetonitrile + H2O | cytosol | 4.2.1.84 | bsem:WJ12_26900 or bcep:APZ15_17550 | -
rxn02084_c: Acetyl-CoA:aralkylamine N-acetyltransferase | Serotonin + Acetyl-CoA -> N-Acetylserotonin + CoA + H+ | cytosol | 2.3.1.87 | mpy:Mpsy_1118 or mpl:Mpal_2108 or daf:Desaf_0496 | -
rxn01930_c: 3-Hydroxy-L-kynurenine hydrolase | 3-Hydroxy-L-kynurenine + H2O -> L-Alanine + H+ + 3-Hydroxyanthranilate | cytosol | 3.7.1.3 | bcep:APZ15_00805 | -
rxn11962_c: Hydorogen-peroxide:hydrogen-peroxide oxidoreductase | 2 3-Hydroxyanthranilate + 4 O2 -> 2 O2- + Cinnavalininate + 2 H2O2 + 2 H+ | cytosol | 1.11.1.21, 1.11.1.6 | bcep:APZ15_07215 or rsa:RSal33209_0845 or bcep:APZ15_35810 or bcew:DM40_5278 or bcep:APZ15_37300 or bcon:NL30_32865 or mhor:MSHOH_3412 or bmec:WJ16_00065 | -
rxn31773_c: Tryptamine:Oxygen Oxidoreductase(Deaminating) | Tryptamine + H2O + O2 -> NH3 + H2O2 + Indoleacetaldehyde | cytosol | 1.4.3.22, 1.4.3.4, 1.4.3.6 | sxi:SXIM_49010 or bstl:BBJ41_34945 or bstl:BBJ41_34965 | -
rxn21114_c: Serotonin Oxidase | H2O + O2 + Serotonin -> NH3 + H2O2 + 5-Hydroxyindoleacetaldehyde | cytosol | 1.4.3.4 | sxi:SXIM_49010 or bstl:BBJ41_34945 or bstl:BBJ41_34965 | -
rxn33432_c: 5-Hydroxyindoleacetaldehyde:NAD+ oxidoreductase | 5-Hydroxyindoleacetaldehyde + H2O + NAD <-> 5-Hydroxyindoleacetate + NADH + 2 H+ | cytosol | 1.2.1.3 | sld:T261_0279 or bcep:APZ15_27040 or atf:Ach5_49760 or bcep:APZ15_22865 or bcep:APZ15_34880 or bcep:APZ15_23675 or bcep:APZ15_33755 or bxe:Bxe_A0172 or bcep:APZ15_13655 or bcep:APZ15_17385 | -
rxn03358_c: 3-Hydroxykynurenamine:Oxygen Oxidoreductase(Deaminating)(Flavin-Containing) | 3-Hydroxykynurenamine + O2 -> Quinoline-4,8-diol + NH3 + H2O2 | cytosol | 1.4.3.4 | sxi:SXIM_49010 or bstl:BBJ41_34945 or bstl:BBJ41_34965 | -
rxn03359_c: 5-Hydroxykynurenamine:Oxygen Oxidoreductase(Deaminating)(Flavin-Containing) | 5-Hydroxykynurenamine + O2 -> Quinoline-4,6-diol + NH3 + H2O2 | cytosol | 1.4.3.4 | sxi:SXIM_49010 or bstl:BBJ41_34945 or bstl:BBJ41_34965 | -
rxn33618_c: 2-Oxoadipate Dehydrogenase Complex | NAD + CoA + 2-Oxoadipate <-> NADH + CO2 + Glutaryl-CoA | cytosol | 1.2.4.2, 1.8.1.4, 2.3.1.61 | bcep:APZ15_11375 | -
rxn03003_c: 2-Amino-3-carboxymuconate semialdehyde carboxy-lyase | 2-Amino-3-carboxymuconate semialdehyde + H+ -> CO2 + 2-Aminomuconate semialdehyde | cytosol | 4.1.1.45 | sti:Sthe_0108 or bcep:APZ15_35985 or rhz:RHPLAN_47250 | -
rxn02744_c: 2-Aminomuconate semialdehyde:NAD+ 6-oxidoreductase | 2-Aminomuconate semialdehyde + H2O + NAD <-> NADH + 2 H+ + o-Aminomuconate | cytosol | 1.2.1.32 | bur:Bcep18194_B2962 | -
rxn02743_c: 2-Aminomuconate Aminohydrolase | o-Aminomuconate + H2O -> NH3 + 4-Oxalocrotonate | cytosol | 3.5.99.5 | pig:EGT29_23055 or marf:CJ739_784 or xba:C7S18_00565 or sufl:FIL70_14010 or ctm:Cabther_A0369 or cup:BKK80_32990 | -
rxn03362_c: Aryl-formylamine amidohydrolase | 5-Hydroxy-N-formylkynurenine + H2O <-> 5-Hydroxykynurenine + Formate + H+ | cytosol | 3.5.1.9 | bcep:APZ15_00800 or bcep:APZ15_13105 | -
rxn34212_c: Arylformamidase | H2O + N-Formylkynurenine <-> Formate + H+ + L-Kynurenine | cytosol | 3.5.1.9 | bcep:APZ15_00800 or bcep:APZ15_13105 | -
rxn00729_c: N-Formylanthranilate amidohydrolase | Formylanthranilate + H2O <-> Formate + H+ + Anthranilate | cytosol | 3.5.1.9 | bcep:APZ15_00800 or bcep:APZ15_13105 | -
rxn00728_c: L-Kynurenine hydrolase | L-Kynurenine + H2O -> L-Alanine + H+ + Anthranilate | cytosol | 3.7.1.3 | bcep:APZ15_00805 | -
rxn00478_c: L-tryptophan:oxygen 2,3-oxidoreductase (decyclizing) | O2 + L-Tryptophan -> N-Formylkynurenine | cytosol | 1.13.11.11, 1.13.11.52 | bcep:APZ15_00810 | -
rxn02767_c: Formylkynurenine hydrolase | N-Formylkynurenine + H2O -> Formylanthranilate + L-Alanine + H+ | cytosol | 3.7.1.3 | bcep:APZ15_00805 | -

Genes: mvq:MYVA_1393, bcep:APZ15_29575, bcep:APZ15_04940, bgp:BGL_2c20940, lagg:B0E33_10030, bcep:APZ15_17535, bcep:APZ15_18090, bcep:APZ15_21255, bcep:APZ15_21810, yin:CH53_3717, vei:Veis_0353, gao:A2G06_04925, bsem:WJ12_26900, bcep:APZ15_17550, bcep:APZ15_07215, rsa:RSal33209_0845, bcep:APZ15_35810, bcew:DM40_5278, bcep:APZ15_37300, bcon:NL30_32865, mhor:MSHOH_3412, bmec:WJ16_00065, mpy:Mpsy_1118, mpl:Mpal_2108, daf:Desaf_0496, bcep:APZ15_07105, dar:Daro_3329, bcep:APZ15_29835, bcep:APZ15_29805, sld:T261_0279, bcep:APZ15_27040, atf:Ach5_49760, bcep:APZ15_22865, bcep:APZ15_34880, bcep:APZ15_23675, bcep:APZ15_33755, bxe:Bxe_A0172, bcep:APZ15_13655, bcep:APZ15_17385, pig:EGT29_23055, marf:CJ739_784, xba:C7S18_00565, sufl:FIL70_14010, ctm:Cabther_A0369, cup:BKK80_32990, bur:Bcep18194_B2962, bcep:APZ15_00805, sxi:SXIM_49010, bstl:BBJ41_34945, bstl:BBJ41_34965, bcep:APZ15_11375, sti:Sthe_0108, bcep:APZ15_35985, rhz:RHPLAN_47250, bcep:APZ15_00800, bcep:APZ15_13105, bcep:APZ15_00810